BF (cumbof/muODE): D-galacturonate degradation I
Organism: an organism or community that the file does not name
9 reactions and 4 genes.

reaction | equation | compartment | EC | gene rule | PMID
rxn01080_c0: D-glucuronate aldose-ketose-isomerase | Glucuronate <=> D-Fructuronate | cytosol | 5.3.1.12 | CR626927_1_2308 | -
rxn15213_c0: D-glucuronate aldose-ketose-isomerase | beta-D-Glucuronic acid <=> D-Fructuronate | cytosol | 5.3.1.12 | CR626927_1_2308 | -
rxn01123_c0: ATP:2-dehydro-3-deoxy-D-gluconate 6-phosphotransferase | ATP + 2-keto-3-deoxygluconate => H+ + ADP + 2-Keto-3-deoxy-6-phosphogluconate | cytosol | 2.7.1.178, 2.7.1.45 | CR626927_1_2654 | -
rxn03884_c0: 2-dehydro-3-deoxy-D-gluconate-6-phosphate D-glyceraldehyde-3-phosphate-lyase | 2-Keto-3-deoxy-6-phosphogluconate <=> Pyruvate + Glyceraldehyde3-phosphate | cytosol | 4.1.2.55, 4.1.2.14 | - | -
rxn00783_c0: 2-dehydro-3-deoxy-D-galactonate-6-phosphate D-glyceraldehyde-3-phosphate-lyase (pyruvate-forming) | 2-Dehydro-3-deoxy-D-galactonate 6-phosphate <=> Pyruvate + Glyceraldehyde3-phosphate | cytosol | 4.1.2.55, 4.1.2.14 | - | -
rxn15044_c0: D-4-Hydroxy-2-oxoglutarate glyoxylate-lyase | (2R)-2-hydroxy-4-oxopentanedioate <=> Pyruvate + Glyoxalate | cytosol | 4.1.1.112 | CR626927_1_2751 or CR626927_1_3061 | -
rxn01457_c0: D-Galacturonate aldose-ketose-isomerase | D-Galacturonate <=> D-Tagaturonate | cytosol | 5.3.1.12 | CR626927_1_2308 | -
rxn15293_c0: D-Galacturonate aldose-ketose-isomerase | galacturonate <=> D-Tagaturonate | cytosol | 5.3.1.12 | CR626927_1_2308 | -
rxn15220_c0: ATP:2-dehydro-3-deoxy-D-gluconate 6-phosphotransferase | ATP + 2-keto-3-deoxygluconate => H+ + ADP + 2-Dehydro-3-deoxy-D-galactonate 6-phosphate | cytosol | 2.7.1.178, 2.7.1.45 | CR626927_1_2654 | -